Transport, periplasmatic in Escherichia coli P0299438 5 (part 1 of 6)
Subsystem of AGORA2 Escherichia coli P0299438 5, a genome-scale metabolic model of Escherichia coli P0299438 5, version 2.01. It holds 1145 reactions.

- 1,5-Diaminopentane [extracellular space] ⇌ 1,5-Diaminopentane [periplasm]. 1,5-Diaminopentane diffusion extracellular to periplasm, no gene assigned.
- 1,5-Diaminopentane [cytosol] + H+ [periplasm] + L-lysine [periplasm] ⇌ 1,5-Diaminopentane [periplasm] + H+ [cytosol] + L-lysine [cytosol]. Lysine/Cadaverine antiporter, periplasmatic, no gene assigned.
- H+ [periplasm] + L-lysine [periplasm] ⇌ H+ [cytosol] + L-lysine [cytosol]. L-lysine reversible transport via proton symport, periplasmatic, no gene assigned.
- H+ [periplasm] + L-lysine [cytosol] → H+ [cytosol] + L-lysine [periplasm]. L-lysine transport out via proton antiport (cytoplasm to extracellular), periplasmatic, no gene assigned.
- L-lysine [extracellular space] ⇌ L-lysine [periplasm]. L-lysine diffusion extracellular to periplasm, no gene assigned.
- 1,5-Diaminopentane [cytosol] → 1,5-Diaminopentane [periplasm]. 1,5-Diaminopentane (cadaverine) export, periplasmatic, no gene assigned.
- 1-hydroxy S-ibuprofen-glucuronide [extracellular space] ⇌ 1-hydroxy S-ibuprofen-glucuronide [periplasm]. 1-hydroxy S-ibuprofen-glucuronide diffusion extracellular to periplasm, no gene assigned.
- 1-hydroxy S-ibuprofen-glucuronide [periplasm] + H+ [periplasm] → 1-hydroxy S-ibuprofen-glucuronide [cytosol] + H+ [cytosol]. Glucuronate transport in via proton symport (in),1-hydroxy S-ibuprofen-glucuronide, periplasmatic, no gene assigned.
- 1-hydroxy S-ibuprofen [cytosol] → 1-hydroxy S-ibuprofen [periplasm]. beta-glucuronidase reaction product export,1-hydroxy S-ibuprofen, periplasmatic, no gene assigned.
- 1-hydroxy S-ibuprofen [extracellular space] ⇌ 1-hydroxy S-ibuprofen [periplasm]. 1-hydroxy S-ibuprofen diffusion extracellular to periplasm, no gene assigned.
- 1-OH-midazolam-glucuronide [extracellular space] ⇌ 1-OH-midazolam-glucuronide [periplasm]. 1-OH-midazolam-glucuronide diffusion extracellular to periplasm, no gene assigned.
- 1-OH-midazolam-glucuronide [periplasm] + H+ [periplasm] → 1-OH-midazolam-glucuronide [cytosol] + H+ [cytosol]. Glucuronate transport in via proton symport 1-OH-midazolam-glucuronide, periplasmatic, no gene assigned.
- 1-OH-midazolam [cytosol] → 1-OH-midazolam [periplasm]. beta-glucuronidase reaction product export 1-OH-midazolam, periplasmatic, no gene assigned.
- 1-OH-midazolam [extracellular space] ⇌ 1-OH-midazolam [periplasm]. 1-OH-midazolam diffusion extracellular to periplasm, no gene assigned.
- 2-Dehydro-3-deoxy-D-gluconate [extracellular space] ⇌ 2-Dehydro-3-deoxy-D-gluconate [periplasm]. 2-Dehydro-3-deoxy-D-gluconate diffusion extracellular to periplasm, no gene assigned.
- 2-Dehydro-3-deoxy-D-gluconate [periplasm] + H+ [periplasm] ⇌ 2-Dehydro-3-deoxy-D-gluconate [cytosol] + H+ [cytosol]. 2-dehydro-3-deoxy-D-gluconate transport via proton symport, reversible, periplasmatic, no gene assigned.
- 2-Demethylmenaquinone 8 [extracellular space] ⇌ 2-Demethylmenaquinone 8 [periplasm]. 2-Demethylmenaquinone 8 diffusion extracellular to periplasm, no gene assigned.
- 2-Demethylmenaquinone 8 [periplasm] + ATP [cytosol] + H2O [cytosol] → 2-Demethylmenaquinone 8 [cytosol] + ADP [cytosol] + H+ [cytosol] + phosphate [cytosol]. 2-Demethylmenaquinone 8 uptake via ABC transporter, periplasmatic, no gene assigned.
- 2-hydroxy-atorvastatin-acyl-glucuronide [extracellular space] ⇌ 2-hydroxy-atorvastatin-acyl-glucuronide [periplasm]. 2-hydroxy-atorvastatin-acyl-glucuronide diffusion extracellular to periplasm, no gene assigned.
- 2-hydroxy-atorvastatin-acyl-glucuronide [periplasm] + H+ [periplasm] → 2-hydroxy-atorvastatin-acyl-glucuronide [cytosol] + H+ [cytosol]. Glucuronate transport in via proton symport 2-hydroxy-atorvastatin-acyl-glucuronide, periplasmatic, no gene assigned.
- 2-hydroxy-atorvastatin-acid / ortho-hydroxy-atorvastatin acid [cytosol] → 2-hydroxy-atorvastatin-acid / ortho-hydroxy-atorvastatin acid [periplasm]. beta-glucuronidase reaction product export 2-hydroxy-atorvastatin-acid / ortho-hydroxy-atorvastatin acid, periplasmatic, no gene assigned.
- 2-hydroxy-atorvastatin-acid / ortho-hydroxy-atorvastatin acid [extracellular space] ⇌ 2-hydroxy-atorvastatin-acid / ortho-hydroxy-atorvastatin acid [periplasm]. 2-hydroxy-atorvastatin-acid / ortho-hydroxy-atorvastatin acid diffusion extracellular to periplasm, no gene assigned.
- 2-hydroxy-atorvastatin-lactone-glucuronide [extracellular space] ⇌ 2-hydroxy-atorvastatin-lactone-glucuronide [periplasm]. 2-hydroxy-atorvastatin-lactone-glucuronide diffusion extracellular to periplasm, no gene assigned.
- 2-hydroxy-atorvastatin-lactone-glucuronide [periplasm] + H+ [periplasm] → 2-hydroxy-atorvastatin-lactone-glucuronide [cytosol] + H+ [cytosol]. Glucuronate transport in via proton symport 2-hydroxy-atorvastatin-lactone-glucuronide, periplasmatic, no gene assigned.
- 2-hydroxy-atorvastatin-lactone / ortho-hydroxy-atorvastatin lactone [cytosol] → 2-hydroxy-atorvastatin-lactone / ortho-hydroxy-atorvastatin lactone [periplasm]. beta-glucuronidase reaction product export 2-hydroxy-atorvastatin-lactone / ortho-hydroxy-atorvastatin lactone, periplasmatic, no gene assigned.
- 2-hydroxy-atorvastatin-lactone / ortho-hydroxy-atorvastatin lactone [extracellular space] ⇌ 2-hydroxy-atorvastatin-lactone / ortho-hydroxy-atorvastatin lactone [periplasm]. 2-hydroxy-atorvastatin-lactone / ortho-hydroxy-atorvastatin lactone diffusion extracellular to periplasm, no gene assigned.
- 2-hydroxy S-ibuprofen-glucuronide [extracellular space] ⇌ 2-hydroxy S-ibuprofen-glucuronide [periplasm]. 2-hydroxy S-ibuprofen-glucuronide diffusion extracellular to periplasm, no gene assigned.
- 2-hydroxy S-ibuprofen-glucuronide [periplasm] + H+ [periplasm] → 2-hydroxy S-ibuprofen-glucuronide [cytosol] + H+ [cytosol]. Glucuronate transport in via proton symport (in),2-hydroxy S-ibuprofen-glucuronide, periplasmatic, no gene assigned.
- 2-hydroxy-S-ibuprofen [cytosol] → 2-hydroxy-S-ibuprofen [periplasm]. beta-glucuronidase reaction product export,2-hydroxy-S-ibuprofen, periplasmatic, no gene assigned.
- 2-hydroxy-S-ibuprofen [extracellular space] ⇌ 2-hydroxy-S-ibuprofen [periplasm]. 2-hydroxy-S-ibuprofen diffusion extracellular to periplasm, no gene assigned.
- 2-Oxobutanoate [extracellular space] ⇌ 2-Oxobutanoate [periplasm]. 2-Oxobutanoate diffusion extracellular to periplasm, no gene assigned.
- 2-Oxobutanoate [periplasm] + H+ [periplasm] ⇌ 2-Oxobutanoate [cytosol] + H+ [cytosol]. 2-Oxobutanoate transport via proton symport, reversible, periplasmatic, no gene assigned.
- 2-Hydroxy Carbamazepine Glucuronide [extracellular space] ⇌ 2-Hydroxy Carbamazepine Glucuronide [periplasm]. 2-Hydroxy Carbamazepine Glucuronide diffusion extracellular to periplasm, no gene assigned.
- 2-Hydroxy Carbamazepine Glucuronide [periplasm] + H+ [periplasm] → 2-Hydroxy Carbamazepine Glucuronide [cytosol] + H+ [cytosol]. Glucuronate transport in via proton symport 2-Hydroxy Carbamazepine Glucuronide, periplasmatic, no gene assigned.
- 2-Hydroxycarbamazepine [cytosol] → 2-Hydroxycarbamazepine [periplasm]. beta-glucuronidase reaction product export 2-Hydroxycarbamazepine, periplasmatic, no gene assigned.
- 2-Hydroxycarbamazepine [extracellular space] ⇌ 2-Hydroxycarbamazepine [periplasm]. 2-Hydroxycarbamazepine diffusion extracellular to periplasm, no gene assigned.
- 2-Hydroxymetronidazole Glucuronide [extracellular space] ⇌ 2-Hydroxymetronidazole Glucuronide [periplasm]. 2-Hydroxymetronidazole Glucuronide diffusion extracellular to periplasm, no gene assigned.
- 2-Hydroxymetronidazole Glucuronide [periplasm] + H+ [periplasm] → 2-Hydroxymetronidazole Glucuronide [cytosol] + H+ [cytosol]. Glucuronate transport in via proton symport 2-Hydroxymetronidazole Glucuronide, periplasmatic, no gene assigned.
- 2-Hydroxymetronidazole [cytosol] → 2-Hydroxymetronidazole [periplasm]. beta-glucuronidase reaction product export 2-Hydroxymetronidazole, periplasmatic, no gene assigned.
- 2-Hydroxymetronidazole [extracellular space] ⇌ 2-Hydroxymetronidazole [periplasm]. 2-Hydroxymetronidazole diffusion extracellular to periplasm, no gene assigned.
- (3,4-dihydroxyphenyl)acetate [extracellular space] ⇌ (3,4-dihydroxyphenyl)acetate [periplasm]. (3,4-dihydroxyphenyl)acetate diffusion extracellular to periplasm, no gene assigned.
- (3,4-dihydroxyphenyl)acetate [periplasm] + H+ [periplasm] ⇌ (3,4-dihydroxyphenyl)acetate [cytosol] + H+ [cytosol]. (3,4-dihydroxyphenyl)acetate transport in via proton symport reversible, periplasmatic, no gene assigned.
- L-dopa [extracellular space] ⇌ L-dopa [periplasm]. L-dopa diffusion extracellular to periplasm, no gene assigned.
- L-dopa [periplasm] + Dopamine [cytosol] ⇌ L-dopa [cytosol] + Dopamine [periplasm]. L-Dopa/Dopamine antiport, periplasmatic, no gene assigned.
- Dopamine [extracellular space] ⇌ Dopamine [periplasm]. Dopamine diffusion extracellular to periplasm, no gene assigned.
- 3-hydroxy S-ibuprofen-glucuronide [extracellular space] ⇌ 3-hydroxy S-ibuprofen-glucuronide [periplasm]. 3-hydroxy S-ibuprofen-glucuronide diffusion extracellular to periplasm, no gene assigned.
- 3-hydroxy S-ibuprofen-glucuronide [periplasm] + H+ [periplasm] → 3-hydroxy S-ibuprofen-glucuronide [cytosol] + H+ [cytosol]. Glucuronate transport in via proton symport (in),3-hydroxy S-ibuprofen-glucuronide, periplasmatic, no gene assigned.
- 3-hydroxy S-ibuprofen [cytosol] → 3-hydroxy S-ibuprofen [periplasm]. beta-glucuronidase reaction product export,3-hydroxy S-ibuprofen, periplasmatic, no gene assigned.
- 3-hydroxy S-ibuprofen [extracellular space] ⇌ 3-hydroxy S-ibuprofen [periplasm]. 3-hydroxy S-ibuprofen diffusion extracellular to periplasm, no gene assigned.
- 3-Hydroxyphenylacetate [extracellular space] ⇌ 3-Hydroxyphenylacetate [periplasm]. 3-Hydroxyphenylacetate diffusion extracellular to periplasm, no gene assigned.
- 3-Hydroxyphenylacetate [periplasm] + H+ [periplasm] ⇌ 3-Hydroxyphenylacetate [cytosol] + H+ [cytosol]. 3-Hydroxyphenylacetate transport in via proton symport reversible, periplasmatic, no gene assigned.
- 3-methoxy-acetaminophen [cytosol] → 3-methoxy-acetaminophen [periplasm]. beta-glucuronidase reaction product export 3-methoxy-acetaminophen, periplasmatic, no gene assigned.
- 3-methoxy-acetaminophen [extracellular space] ⇌ 3-methoxy-acetaminophen [periplasm]. 3-methoxy-acetaminophen diffusion extracellular to periplasm, no gene assigned.
- 3-Hydroxy Carbamazepine Glucuronide [extracellular space] ⇌ 3-Hydroxy Carbamazepine Glucuronide [periplasm]. 3-Hydroxy Carbamazepine Glucuronide diffusion extracellular to periplasm, no gene assigned.
- 3-Hydroxy Carbamazepine Glucuronide [periplasm] + H+ [periplasm] → 3-Hydroxy Carbamazepine Glucuronide [cytosol] + H+ [cytosol]. Glucuronate transport in via proton symport 3-Hydroxy Carbamazepine Glucuronide, periplasmatic, no gene assigned.
- 3-Hydroxycarbamazepine [cytosol] → 3-Hydroxycarbamazepine [periplasm]. beta-glucuronidase reaction product export 3-Hydroxycarbamazepine, periplasmatic, no gene assigned.
- 3-Hydroxycarbamazepine [extracellular space] ⇌ 3-Hydroxycarbamazepine [periplasm]. 3-Hydroxycarbamazepine diffusion extracellular to periplasm, no gene assigned.
- 3-Hydroxydesloratadine Glucuronide [extracellular space] ⇌ 3-Hydroxydesloratadine Glucuronide [periplasm]. 3-Hydroxydesloratadine Glucuronide diffusion extracellular to periplasm, no gene assigned.
- 3-Hydroxydesloratadine Glucuronide [periplasm] + H+ [periplasm] → 3-Hydroxydesloratadine Glucuronide [cytosol] + H+ [cytosol]. Glucuronate transport in via proton symport 3-Hydroxydesloratadine Glucuronide, periplasmatic, no gene assigned.
- 3-Hydroxydesloratadine [cytosol] → 3-Hydroxydesloratadine [periplasm]. beta-glucuronidase reaction product export 3-Hydroxydesloratadine, periplasmatic, no gene assigned.
- 3-Hydroxydesloratadine [extracellular space] ⇌ 3-Hydroxydesloratadine [periplasm]. 3-Hydroxydesloratadine diffusion extracellular to periplasm, no gene assigned.
- 3-Hydroxy N-Desethylamiodarone Glucuronide (3-Hydroxy_MDEA_Glc) (M15) [extracellular space] ⇌ 3-Hydroxy N-Desethylamiodarone Glucuronide (3-Hydroxy_MDEA_Glc) (M15) [periplasm]. 3-Hydroxy N-Desethylamiodarone Glucuronide (3-Hydroxy_MDEA_Glc) (M15) diffusion extracellular to periplasm, no gene assigned.
- 3-Hydroxy N-Desethylamiodarone Glucuronide (3-Hydroxy_MDEA_Glc) (M15) [periplasm] + H+ [periplasm] → 3-Hydroxy N-Desethylamiodarone Glucuronide (3-Hydroxy_MDEA_Glc) (M15) [cytosol] + H+ [cytosol]. Glucuronate transport in via proton symport 3-Hydroxy N-Desethylamiodarone Glucuronide (3-Hydroxy_MDEA_Glc) (M15), periplasmatic, no gene assigned.
- 3-Hydroxy N-Desethylamiodarone (3-Hydroxy_MDEA) (M8) [cytosol] → 3-Hydroxy N-Desethylamiodarone (3-Hydroxy_MDEA) (M8) [periplasm]. beta-glucuronidase reaction product export 3-Hydroxy N-Desethylamiodarone (3-Hydroxy_MDEA) (M8), periplasmatic, no gene assigned.
- 3-Hydroxy N-Desethylamiodarone (3-Hydroxy_MDEA) (M8) [extracellular space] ⇌ 3-Hydroxy N-Desethylamiodarone (3-Hydroxy_MDEA) (M8) [periplasm]. 3-Hydroxy N-Desethylamiodarone (3-Hydroxy_MDEA) (M8) diffusion extracellular to periplasm, no gene assigned.
- 3-Hydroxymorphinan O-Glucuronide [extracellular space] ⇌ 3-Hydroxymorphinan O-Glucuronide [periplasm]. 3-Hydroxymorphinan O-Glucuronide diffusion extracellular to periplasm, no gene assigned.
- 3-Hydroxymorphinan O-Glucuronide [periplasm] + H+ [periplasm] → 3-Hydroxymorphinan O-Glucuronide [cytosol] + H+ [cytosol]. Glucuronate transport in via proton symport 3-Hydroxymorphinan O-Glucuronide, periplasmatic, no gene assigned.
- 3-Hydroxymorphinan [cytosol] → 3-Hydroxymorphinan [periplasm]. beta-glucuronidase reaction product export 3-Hydroxymorphinan, periplasmatic, no gene assigned.
- 3-Hydroxymorphinan [extracellular space] ⇌ 3-Hydroxymorphinan [periplasm]. 3-Hydroxymorphinan diffusion extracellular to periplasm, no gene assigned.
- 4-Aminobutanoate [extracellular space] ⇌ 4-Aminobutanoate [periplasm]. 4-Aminobutanoate diffusion extracellular to periplasm, no gene assigned.
- 4-Aminobutanoate [periplasm] + H+ [periplasm] → 4-Aminobutanoate [cytosol] + H+ [cytosol]. 4-aminobutyrate reversible transport in via proton symport, irreversible, periplasmatic, no gene assigned.
- 4-Aminobutanoate [cytosol] + L-glutamate [periplasm] ⇌ 4-Aminobutanoate [periplasm] + L-glutamate [cytosol]. 4-aminobutyrate/glutamate antiport, periplasmatic, no gene assigned.
- 4-Aminobenzoate [extracellular space] ⇌ 4-Aminobenzoate [periplasm]. 4-Aminobenzoate diffusion extracellular to periplasm, no gene assigned.
- 4-Aminobenzoate [periplasm] + H+ [periplasm] → 4-Aminobenzoate [cytosol] + H+ [cytosol]. 4-aminobenzoic acid transport via proton symport, periplasmatic, no gene assigned.
- 4-Dehydroxytempol 1-O-Glucuronide [extracellular space] ⇌ 4-Dehydroxytempol 1-O-Glucuronide [periplasm]. 4-Dehydroxytempol 1-O-Glucuronide diffusion extracellular to periplasm, no gene assigned.
- 4-Dehydroxytempol 1-O-Glucuronide [periplasm] + H+ [periplasm] → 4-Dehydroxytempol 1-O-Glucuronide [cytosol] + H+ [cytosol]. Glucuronate transport in via proton symport 4-Dehydroxytempol 1-O-Glucuronide, periplasmatic, no gene assigned.
- 4-Dehydroxytempol [cytosol] → 4-Dehydroxytempol [periplasm]. beta-glucuronidase reaction product export 4-Dehydroxytempol, periplasmatic, no gene assigned.
- 4-Dehydroxytempol [extracellular space] ⇌ 4-Dehydroxytempol [periplasm]. 4-Dehydroxytempol diffusion extracellular to periplasm, no gene assigned.
- 4-OH-midazolam-glucuronide [extracellular space] ⇌ 4-OH-midazolam-glucuronide [periplasm]. 4-OH-midazolam-glucuronide diffusion extracellular to periplasm, no gene assigned.
- 4-OH-midazolam-glucuronide [periplasm] + H+ [periplasm] → 4-OH-midazolam-glucuronide [cytosol] + H+ [cytosol]. Glucuronate transport in via proton symport 4-OH-midazolam-glucuronide, periplasmatic, no gene assigned.
- 4-OH-midazolam [cytosol] → 4-OH-midazolam [periplasm]. beta-glucuronidase reaction product export 4-OH-midazolam, periplasmatic, no gene assigned.
- 4-OH-midazolam [extracellular space] ⇌ 4-OH-midazolam [periplasm]. 4-OH-midazolam diffusion extracellular to periplasm, no gene assigned.
- 4-Hydroxydiclofenac Glucuronide [extracellular space] ⇌ 4-Hydroxydiclofenac Glucuronide [periplasm]. 4-Hydroxydiclofenac Glucuronide diffusion extracellular to periplasm, no gene assigned.
- 4-Hydroxydiclofenac Glucuronide [periplasm] + H+ [periplasm] → 4-Hydroxydiclofenac Glucuronide [cytosol] + H+ [cytosol]. Glucuronate transport in via proton symport 4-Hydroxydiclofenac Glucuronide, periplasmatic, no gene assigned.
- 4-Hydroxydiclofenac [cytosol] → 4-Hydroxydiclofenac [periplasm]. beta-glucuronidase reaction product export 4-Hydroxydiclofenac, periplasmatic, no gene assigned.
- 4-Hydroxydiclofenac [extracellular space] ⇌ 4-Hydroxydiclofenac [periplasm]. 4-Hydroxydiclofenac diffusion extracellular to periplasm, no gene assigned.
- 4-Hydroxybenzyl Ketoprofen Glucuronide [extracellular space] ⇌ 4-Hydroxybenzyl Ketoprofen Glucuronide [periplasm]. 4-Hydroxybenzyl Ketoprofen Glucuronide diffusion extracellular to periplasm, no gene assigned.
- 4-Hydroxybenzyl Ketoprofen Glucuronide [periplasm] + H+ [periplasm] → 4-Hydroxybenzyl Ketoprofen Glucuronide [cytosol] + H+ [cytosol]. Glucuronate transport in via proton symport 4-Hydroxybenzyl Ketoprofen Glucuronide, periplasmatic, no gene assigned.
- 4-Hydroxybenzyl Ketoprofen [cytosol] → 4-Hydroxybenzyl Ketoprofen [periplasm]. beta-glucuronidase reaction product export 4-Hydroxybenzyl Ketoprofen, periplasmatic, no gene assigned.
- 4-Hydroxybenzyl Ketoprofen [extracellular space] ⇌ 4-Hydroxybenzyl Ketoprofen [periplasm]. 4-Hydroxybenzyl Ketoprofen diffusion extracellular to periplasm, no gene assigned.
- 4-Hydroxy Levamisole Glucuronide [extracellular space] ⇌ 4-Hydroxy Levamisole Glucuronide [periplasm]. 4-Hydroxy Levamisole Glucuronide diffusion extracellular to periplasm, no gene assigned.
- 4-Hydroxy Levamisole Glucuronide [periplasm] + H+ [periplasm] → 4-Hydroxy Levamisole Glucuronide [cytosol] + H+ [cytosol]. Glucuronate transport in via proton symport 4-Hydroxy Levamisole Glucuronide, periplasmatic, no gene assigned.
- 4-Hydroxy Levamisole (M1) [cytosol] → 4-Hydroxy Levamisole (M1) [periplasm]. beta-glucuronidase reaction product export 4-Hydroxy Levamisole (M1), periplasmatic, no gene assigned.
- 4-Hydroxy Levamisole (M1) [extracellular space] ⇌ 4-Hydroxy Levamisole (M1) [periplasm]. 4-Hydroxy Levamisole (M1) diffusion extracellular to periplasm, no gene assigned.
- 4-Hydroxymethamphetamine Glucuronide [extracellular space] ⇌ 4-Hydroxymethamphetamine Glucuronide [periplasm]. 4-Hydroxymethamphetamine Glucuronide diffusion extracellular to periplasm, no gene assigned.
- 4-Hydroxymethamphetamine Glucuronide [periplasm] + H+ [periplasm] → 4-Hydroxymethamphetamine Glucuronide [cytosol] + H+ [cytosol]. Glucuronate transport in via proton symport 4-Hydroxymethamphetamine Glucuronide, periplasmatic, no gene assigned.
- 4-Hydroxymethamphetamine [cytosol] → 4-Hydroxymethamphetamine [periplasm]. beta-glucuronidase reaction product export 4-Hydroxymethamphetamine, periplasmatic, no gene assigned.
- 4-Hydroxymethamphetamine [extracellular space] ⇌ 4-Hydroxymethamphetamine [periplasm]. 4-Hydroxymethamphetamine diffusion extracellular to periplasm, no gene assigned.
- 4-Hydroxypropranolol Glucuronide [extracellular space] ⇌ 4-Hydroxypropranolol Glucuronide [periplasm]. 4-Hydroxypropranolol Glucuronide diffusion extracellular to periplasm, no gene assigned.
- 4-Hydroxypropranolol Glucuronide [periplasm] + H+ [periplasm] → 4-Hydroxypropranolol Glucuronide [cytosol] + H+ [cytosol]. Glucuronate transport in via proton symport 4-Hydroxypropranolol Glucuronide, periplasmatic, no gene assigned.
- 4-Hydroxypropanolol [cytosol] → 4-Hydroxypropanolol [periplasm]. beta-glucuronidase reaction product export 4-Hydroxypropanolol, periplasmatic, no gene assigned.
- 4-Hydroxypropanolol [extracellular space] ⇌ 4-Hydroxypropanolol [periplasm]. 4-Hydroxypropanolol diffusion extracellular to periplasm, no gene assigned.
- 4-Hydroxy Triazolam Glucuronide [extracellular space] ⇌ 4-Hydroxy Triazolam Glucuronide [periplasm]. 4-Hydroxy Triazolam Glucuronide diffusion extracellular to periplasm, no gene assigned.
- 4-Hydroxy Triazolam Glucuronide [periplasm] + H+ [periplasm] → 4-Hydroxy Triazolam Glucuronide [cytosol] + H+ [cytosol]. Glucuronate transport in via proton symport 4-Hydroxy Triazolam Glucuronide, periplasmatic, no gene assigned.
- 4-Hydroxytriazolam [cytosol] → 4-Hydroxytriazolam [periplasm]. beta-glucuronidase reaction product export 4-Hydroxytriazolam, periplasmatic, no gene assigned.
- 4-Hydroxytriazolam [extracellular space] ⇌ 4-Hydroxytriazolam [periplasm]. 4-Hydroxytriazolam diffusion extracellular to periplasm, no gene assigned.
- 4-Hydroxyvoriconazole Glucuronide [extracellular space] ⇌ 4-Hydroxyvoriconazole Glucuronide [periplasm]. 4-Hydroxyvoriconazole Glucuronide diffusion extracellular to periplasm, no gene assigned.
- 4-Hydroxyvoriconazole Glucuronide [periplasm] + H+ [periplasm] → 4-Hydroxyvoriconazole Glucuronide [cytosol] + H+ [cytosol]. Glucuronate transport in via proton symport 4-Hydroxyvoriconazole Glucuronide, periplasmatic, no gene assigned.
- 4-Hydroxyvoriconazole [cytosol] → 4-Hydroxyvoriconazole [periplasm]. beta-glucuronidase reaction product export 4-Hydroxyvoriconazole, periplasmatic, no gene assigned.
- 4-Hydroxyvoriconazole [extracellular space] ⇌ 4-Hydroxyvoriconazole [periplasm]. 4-Hydroxyvoriconazole diffusion extracellular to periplasm, no gene assigned.
- 5-Aminosalicylic Acid (Mesalamine) [extracellular space] ⇌ 5-Aminosalicylic Acid (Mesalamine) [periplasm]. 5-aminosalicylic acid (Mesalamine) diffusion extracellular to periplasm, no gene assigned.
- 5-Aminosalicylic Acid (Mesalamine) [periplasm] ⇌ 5-Aminosalicylic Acid (Mesalamine) [cytosol]. 5-aminosalicylic acid permease, periplasmatic, no gene assigned.
- 5-Fluorouracil [extracellular space] ⇌ 5-Fluorouracil [periplasm]. 5-Fluorouracil diffusion extracellular to periplasm, no gene assigned.
- 5-Fluorouracil [periplasm] ⇌ 5-Fluorouracil [cytosol]. 5-Fluorouracil transport via Faciliated Diffusion, periplasmatic, no gene assigned.
- 5-Methyltetrahydrofolate [extracellular space] ⇌ 5-Methyltetrahydrofolate [periplasm]. 5-Methyltetrahydrofolate diffusion extracellular to periplasm, no gene assigned.
- 5-hydroxy-fluvastatin-glucuronide [extracellular space] ⇌ 5-hydroxy-fluvastatin-glucuronide [periplasm]. 5-hydroxy-fluvastatin-glucuronide diffusion extracellular to periplasm, no gene assigned.
- 5-hydroxy-fluvastatin-glucuronide [periplasm] + H+ [periplasm] → 5-hydroxy-fluvastatin-glucuronide [cytosol] + H+ [cytosol]. Glucuronate transport in via proton symport 5-hydroxy-fluvastatin-glucuronide, periplasmatic, no gene assigned.
- 5-hydroxy-fluvastatin [cytosol] → 5-hydroxy-fluvastatin [periplasm]. beta-glucuronidase reaction product export 5-hydroxy-fluvastatin, periplasmatic, no gene assigned.
- 5-hydroxy-fluvastatin [extracellular space] ⇌ 5-hydroxy-fluvastatin [periplasm]. 5-hydroxy-fluvastatin diffusion extracellular to periplasm, no gene assigned.
- 5-Hydroxy-Sulfapyridine-O-Glucuronide [extracellular space] ⇌ 5-Hydroxy-Sulfapyridine-O-Glucuronide [periplasm]. 5-Hydroxy-Sulfapyridine-O-Glucuronide diffusion extracellular to periplasm, no gene assigned.
- 5-Hydroxy-Sulfapyridine-O-Glucuronide [periplasm] + H+ [periplasm] → 5-Hydroxy-Sulfapyridine-O-Glucuronide [cytosol] + H+ [cytosol]. Glucuronate transport in via proton symport 5-Hydroxy-Sulfapyridine-O-Glucuronide, periplasmatic, no gene assigned.
- 5-Hydroxy-Sulfapyridine [cytosol] → 5-Hydroxy-Sulfapyridine [periplasm]. beta-glucuronidase reaction product export 5-Hydroxy-Sulfapyridine, periplasmatic, no gene assigned.
- 5-Hydroxy-Sulfapyridine [extracellular space] ⇌ 5-Hydroxy-Sulfapyridine [periplasm]. 5-Hydroxy-Sulfapyridine diffusion extracellular to periplasm, no gene assigned.
- 6-beta-OH-gliclazide-glucuronide [extracellular space] ⇌ 6-beta-OH-gliclazide-glucuronide [periplasm]. 6-beta-OH-gliclazide-glucuronide diffusion extracellular to periplasm, no gene assigned.
- 6-beta-OH-gliclazide-glucuronide [periplasm] + H+ [periplasm] → 6-beta-OH-gliclazide-glucuronide [cytosol] + H+ [cytosol]. Glucuronate transport in via proton symport 6-beta-OH-gliclazide-glucuronide, periplasmatic, no gene assigned.
- 6-beta-OH-gliclazide [cytosol] → 6-beta-OH-gliclazide [periplasm]. beta-glucuronidase reaction product export 6-beta-OH-gliclazide, periplasmatic, no gene assigned.
- 6-beta-OH-gliclazide [extracellular space] ⇌ 6-beta-OH-gliclazide [periplasm]. 6-beta-OH-gliclazide diffusion extracellular to periplasm, no gene assigned.
- 6-hydroxy-fluvastatin-glucuronide [extracellular space] ⇌ 6-hydroxy-fluvastatin-glucuronide [periplasm]. 6-hydroxy-fluvastatin-glucuronide diffusion extracellular to periplasm, no gene assigned.
- 6-hydroxy-fluvastatin-glucuronide [periplasm] + H+ [periplasm] → 6-hydroxy-fluvastatin-glucuronide [cytosol] + H+ [cytosol]. Glucuronate transport in via proton symport 6-hydroxy-fluvastatin-glucuronide, periplasmatic, no gene assigned.
- 6-hydroxy-fluvastatin [cytosol] → 6-hydroxy-fluvastatin [periplasm]. beta-glucuronidase reaction product export 6-hydroxy-fluvastatin, periplasmatic, no gene assigned.
- 6-hydroxy-fluvastatin [extracellular space] ⇌ 6-hydroxy-fluvastatin [periplasm]. 6-hydroxy-fluvastatin diffusion extracellular to periplasm, no gene assigned.
- 7-Aminoclonazepam [extracellular space] ⇌ 7-Aminoclonazepam [periplasm]. 7-Aminoclonazepam diffusion extracellular to periplasm, no gene assigned.
- 7-beta-OH-gliclazide-glucuronide [extracellular space] ⇌ 7-beta-OH-gliclazide-glucuronide [periplasm]. 7-beta-OH-gliclazide-glucuronide diffusion extracellular to periplasm, no gene assigned.
- 7-beta-OH-gliclazide-glucuronide [periplasm] + H+ [periplasm] → 7-beta-OH-gliclazide-glucuronide [cytosol] + H+ [cytosol]. Glucuronate transport in via proton symport (in),7-beta-OH-gliclazide-glucuronide, periplasmatic, no gene assigned.
- 7-beta-OH-gliclazide [cytosol] → 7-beta-OH-gliclazide [periplasm]. beta-glucuronidase reaction product export,7-beta-OH-gliclazide, periplasmatic, no gene assigned.
- 7-beta-OH-gliclazide [extracellular space] ⇌ 7-beta-OH-gliclazide [periplasm]. 7-beta-OH-gliclazide diffusion extracellular to periplasm, no gene assigned.
- 7-Dehydrochenodeoxycholate [extracellular space] ⇌ 7-Dehydrochenodeoxycholate [periplasm]. 7-Dehydrochenodeoxycholate diffusion extracellular to periplasm, no gene assigned.
- 3alpha,12alpha-Dihydroxy-7-oxo-5beta-cholanate [extracellular space] ⇌ 3alpha,12alpha-Dihydroxy-7-oxo-5beta-cholanate [periplasm]. 3alpha,12alpha-Dihydroxy-7-oxo-5beta-cholanate diffusion extracellular to periplasm, no gene assigned.
- 3alpha,12alpha-Dihydroxy-7-oxo-5beta-cholanate [periplasm] + H+ [periplasm] ⇌ 3alpha,12alpha-Dihydroxy-7-oxo-5beta-cholanate [cytosol] + H+ [cytosol]. Bile acid transport, 7-Dehydrocholate, periplasmatic, no gene assigned.
- 7-hydroxy-Efavirenz Glucuronide [extracellular space] ⇌ 7-hydroxy-Efavirenz Glucuronide [periplasm]. 7-hydroxy-Efavirenz Glucuronide diffusion extracellular to periplasm, no gene assigned.
- 7-hydroxy-Efavirenz Glucuronide [periplasm] + H+ [periplasm] → 7-hydroxy-Efavirenz Glucuronide [cytosol] + H+ [cytosol]. Glucuronate transport in via proton symport 7-hydroxy-Efavirenz Glucuronide, periplasmatic, no gene assigned.
- 7-hydroxy-Efavirenz [cytosol] → 7-hydroxy-Efavirenz [periplasm]. beta-glucuronidase reaction product export 7-hydroxy-Efavirenz, periplasmatic, no gene assigned.
- 7-hydroxy-Efavirenz [extracellular space] ⇌ 7-hydroxy-Efavirenz [periplasm]. 7-hydroxy-Efavirenz diffusion extracellular to periplasm, no gene assigned.
- 8,14-Dihydroxyefavirenz Glucuronide [extracellular space] ⇌ 8,14-Dihydroxyefavirenz Glucuronide [periplasm]. 8,14-Dihydroxyefavirenz Glucuronide diffusion extracellular to periplasm, no gene assigned.
- 8,14-Dihydroxyefavirenz Glucuronide [periplasm] + H+ [periplasm] → 8,14-Dihydroxyefavirenz Glucuronide [cytosol] + H+ [cytosol]. Glucuronate transport in via proton symport 8 14-Dihydroxyefavirenz Glucuronide, periplasmatic, no gene assigned.
- 8,14-Dihydroxyefavirenz [cytosol] → 8,14-Dihydroxyefavirenz [periplasm]. beta-glucuronidase reaction product export 8 14-Dihydroxyefavirenz, periplasmatic, no gene assigned.
- 8,14-Dihydroxyefavirenz [extracellular space] ⇌ 8,14-Dihydroxyefavirenz [periplasm]. 8,14-Dihydroxyefavirenz diffusion extracellular to periplasm, no gene assigned.
- 8-hydroxy-Efavirenz Glucuronide [extracellular space] ⇌ 8-hydroxy-Efavirenz Glucuronide [periplasm]. 8-hydroxy-Efavirenz Glucuronide diffusion extracellular to periplasm, no gene assigned.
- 8-hydroxy-Efavirenz Glucuronide [periplasm] + H+ [periplasm] → 8-hydroxy-Efavirenz Glucuronide [cytosol] + H+ [cytosol]. Glucuronate transport in via proton symport 8-hydroxy-Efavirenz Glucuronide, periplasmatic, no gene assigned.
- 8-hydroxy-Efavirenz [cytosol] → 8-hydroxy-Efavirenz [periplasm]. beta-glucuronidase reaction product export 8-hydroxy-Efavirenz, periplasmatic, no gene assigned.
- 8-hydroxy-Efavirenz [extracellular space] ⇌ 8-hydroxy-Efavirenz [periplasm]. 8-hydroxy-Efavirenz diffusion extracellular to periplasm, no gene assigned.
- N-Acetyl-5-Aminosalicylic Acid [cytosol] ⇌ N-Acetyl-5-Aminosalicylic Acid [periplasm]. N-Acetyl-5-Aminosalicylic Acid permease, periplasmatic, no gene assigned.
- N-Acetyl-5-Aminosalicylic Acid [extracellular space] ⇌ N-Acetyl-5-Aminosalicylic Acid [periplasm]. N-Acetyl-5-Aminosalicylic Acid diffusion extracellular to periplasm, no gene assigned.
- Acetaldehyde [extracellular space] ⇌ Acetaldehyde [periplasm]. acetaldehyde diffusion extracellular to periplasm, no gene assigned.
- Acetaldehyde [periplasm] ⇌ Acetaldehyde [cytosol]. Acetaldehyde Reversible Transport, periplasmatic, no gene assigned.
- N-acetyl-D-glucosamine [extracellular space] ⇌ N-acetyl-D-glucosamine [periplasm]. N-acetyl-D-glucosamine diffusion extracellular to periplasm, no gene assigned.
- N-acetyl-D-glucosamine [periplasm] + Phosphoenolpyruvate [cytosol] → N-acetyl-D-glucosamine 6-phosphate(2-) [cytosol] + Pyruvate [cytosol]. N-Acetyl-D-glucosamine transport via PEP:Pyr PTS, periplasmatic, no gene assigned.
- N-Acetylisoniazid [cytosol] ⇌ N-Acetylisoniazid [periplasm]. N-Acetylisoniazid permease, periplasmatic, no gene assigned.
- N-Acetylisoniazid [extracellular space] ⇌ N-Acetylisoniazid [periplasm]. N-Acetylisoniazid diffusion extracellular to periplasm, no gene assigned.
- Acetaminophen glucuronide [extracellular space] ⇌ Acetaminophen glucuronide [periplasm]. Acetaminophen glucuronide diffusion extracellular to periplasm, no gene assigned.
- Acetaminophen glucuronide [periplasm] + H+ [periplasm] → Acetaminophen glucuronide [cytosol] + H+ [cytosol]. Glucuronate transport in via proton symport Acetaminophen glucuronide, periplasmatic, no gene assigned.
- Acetaminophen Glucuronide [extracellular space] ⇌ Acetaminophen Glucuronide [periplasm]. Acetaminophen Glucuronide diffusion extracellular to periplasm, no gene assigned.
- Acetaminophen Glucuronide [periplasm] + H+ [periplasm] → Acetaminophen Glucuronide [cytosol] + H+ [cytosol]. Glucuronate transport in via proton symport Acetaminophen Glucuronide, periplasmatic, no gene assigned.
- acetaminophen/ paracetamol [cytosol] → acetaminophen/ paracetamol [periplasm]. beta-glucuronidase reaction product export Acetaminophen, periplasmatic, no gene assigned.
- acetaminophen/ paracetamol [extracellular space] ⇌ acetaminophen/ paracetamol [periplasm]. acetaminophen/ paracetamol diffusion extracellular to periplasm, no gene assigned.
- Acetyl 4-Aminobenzoylglycine Glucuronide [extracellular space] ⇌ Acetyl 4-Aminobenzoylglycine Glucuronide [periplasm]. Acetyl 4-Aminobenzoylglycine Glucuronide diffusion extracellular to periplasm, no gene assigned.
- Acetyl 4-Aminobenzoylglycine Glucuronide [periplasm] + H+ [periplasm] → Acetyl 4-Aminobenzoylglycine Glucuronide [cytosol] + H+ [cytosol]. Glucuronate transport in via proton symport Acetyl 4-Aminobenzoylglycine Glucuronide, periplasmatic, no gene assigned.
- Acetyl 4-Aminobenzoylglycine [cytosol] → Acetyl 4-Aminobenzoylglycine [periplasm]. beta-glucuronidase reaction product export Acetyl 4-Aminobenzoylglycine, periplasmatic, no gene assigned.
- Acetyl 4-Aminobenzoylglycine [extracellular space] ⇌ Acetyl 4-Aminobenzoylglycine [periplasm]. Acetyl 4-Aminobenzoylglycine diffusion extracellular to periplasm, no gene assigned.
- Acetate [extracellular space] ⇌ Acetate [periplasm]. acetate diffusion extracellular to periplasm, no gene assigned.
- Acetate [periplasm] ⇌ Acetate [cytosol]. acetate transporter, periplasmatic, no gene assigned.
- Adenosine [extracellular space] ⇌ Adenosine [periplasm]. Adenosine diffusion extracellular to periplasm, no gene assigned.
- Adenosine [periplasm] + H+ [periplasm] ⇌ Adenosine [cytosol] + H+ [cytosol]. Adenosine Transport Cnt3, periplasmatic, no gene assigned.
- Adenosylcobalamin [extracellular space] ⇌ Adenosylcobalamin [periplasm]. Adenosylcobalamin diffusion extracellular to periplasm, no gene assigned.
- Adenosylcobalamin [periplasm] + ATP [cytosol] + H2O [cytosol] → Adenosylcobalamin [cytosol] + ADP [cytosol] + H+ [cytosol] + phosphate [cytosol]. Adenosylcobalamin transport via ABC system, periplasmatic, no gene assigned.
- Adenosylcobalamin [cytosol] → Adenosylcobalamin [periplasm]. Release of B12 by SIMPle Diffusion, periplasmatic, no gene assigned.
- 2-Oxoglutarate [extracellular space] ⇌ 2-Oxoglutarate [periplasm]. 2-Oxoglutarate diffusion extracellular to periplasm, no gene assigned.